Glycolysis / Gluconeogenesis in Salmonella choleraesuis (strain SC-B67)
Subsystem of Path2Models BMID000000140449, a genome-scale metabolic model of Salmonella choleraesuis (strain SC-B67). It holds 47 reactions and 84 genes.
The model assigns no subsystems; reactions are grouped by the KEGG pathway of their KEGG reaction, so a group may be only a fragment of its pathway. Arrows are two-way because the pipeline did not curate directions.

reaction | equation | compartment | EC | gene rule | PMID
MNXR2184_i: D-fructose-1,6-bisphosphate D-glyceraldehyde-3-phosphate-lyase (glycerone-phosphate-forming) | D-fructofuranose 1,6-bisphosphate(4-) <-> D-glyceraldehyde 3-phosphate + glycerone phosphate | intracellular | 4.1.2.13 | SC2156 or SC3010 or MetaCyc_GH9O_692_MONOMER or MetaCyc_GH9O_880_MONOMER or MetaCyc_GH9O_3619_MONOMER or MetaCyc_GH9O_3816_MONOMER or MetaCyc_GH9O_4688_MONOMER or MetaCyc_GH9O_4971_MONOMER or MetaCyc_GH9O_5042_MONOMER | -
MNXR2549_i: D-glyceraldehyde-3-phosphate:NAD+ oxidoreductase (phosphorylating) | H(+) + NADH(2-) + 3-phosphonato-D-glyceroyl phosphate(4-) <-> D-glyceraldehyde 3-phosphate + NAD(+) + phosphate | intracellular | 1.2.1.12, 1.2.1.13, 1.2.1.59 | SC1303 or MetaCyc_GH9O_3818_MONOMER | -
MNXR5115_i: D-glyceraldehyde-3-phosphate aldose-ketose-isomerase | glycerone phosphate <-> D-glyceraldehyde 3-phosphate | intracellular | 5.3.1.1 | SC3970 or MetaCyc_GH9O_5045_MONOMER | -
MNXR2550_i: D-glyceraldehyde-3-phosphate:NADP+ oxidoreductase (phosphorylating) | H(+) + 3-phosphonato-D-glyceroyl phosphate(4-) + NADPH <-> NADP(+) + D-glyceraldehyde 3-phosphate + phosphate | intracellular | 1.2.1.13, 1.2.1.59 | SC1303 | -
MNXR649_i: Ethanol:NADP+ oxidoreductase | H(+) + NADPH + acetaldehyde <-> ethanol + NADP(+) | intracellular | 1.1.1.1, 1.1.1.184, 1.1.1.191, 1.1.1.2, 1.1.1.21, 1.1.1.215, 1.1.1.263, 1.1.1.265, 1.1.1.283, 1.1.1.71, 1.1.1.72, 1.1.1.79, 1.1.1.91 | SC1568 or SC1622 or SC1744 or SC2457 or SC3934 | -
MNXR648_i: ethanol:NAD+ oxidoreductase | H(+) + NADH(2-) + acetaldehyde <-> ethanol + NAD(+) | intracellular | 1.1.1.1, 1.1.1.6, 1.1.1.71, 1.1.1.78 | SC1568 or SC1622 or SC1744 or SC3934 or SC2457 or MetaCyc_GH9O_1491_MONOMER or MetaCyc_GH9O_1728_MONOMER or MetaCyc_GH9O_2684_MONOMER | -
MNXR59803_i: ethanol:cytochrome c oxidoreductase | 2 H(+) + 2 ferrocytochrome c + acetaldehyde <-> 2 ferricytochrome c + ethanol | intracellular | 1.1.2.8 | SC1568 or SC1622 or SC1744 or SC2457 or SC3934 | -
MNXR61040_i: ethanol:cytochrome c oxidoreductase | 2 H(+) + 2 a reduced cytochrome cL + acetaldehyde <-> ethanol + 2 Cytochrome cL | intracellular | 1.1.2.7 | SC1568 or SC1622 or SC1744 or SC2457 or SC3934 | -
MNXR60456_i: enzyme N6-(dihydrolipoyl)lysine:NAD+ oxidoreductase | H(+) + NADH(2-) + Enzyme N6-(lipoyl)lysine <-> dihydrolipoylprotein + NAD(+) | intracellular | 1.8.1.4 | SC0153 or SC0740 or SC0741 or SC0151 or SC0152 | -
MNXR15075_i: acetyl-CoA:enzyme N6-(dihydrolipoyl)lysine S-acetyltransferase | dihydrolipoylprotein + acetyl-CoA(4-) <-> CoA + [Dihydrolipoyllysine-residue acetyltransferase] S-acetyldihydrolipoyllysine | intracellular | 2.3.1.12 | SC0152 or SC0151 or SC0153 | -
MNXR59470_i: R03270 | H(+) + [Dihydrolipoyllysine-residue acetyltransferase] S-acetyldihydrolipoyllysine + Thiamine diphosphate <-> 2-Hydroxyethyl-ThPP + Enzyme N6-(lipoyl)lysine | intracellular | 1.2.4.1 | SC0151 or SC0152 or SC0153 | -
MNXR59103_i: pyruvate:thiamin diphosphate acetaldehydetransferase (decarboxylating) | H(+) + H(+) + pyruvate + Thiamine diphosphate <-> CO(2) + 2-Hydroxyethyl-ThPP | intracellular | 1.2.4.1, 2.2.1.6, 4.1.1.1 | SC0151 or SC0113 or SC0114 or SC3715 or SC3716 or SC3807 or SC0152 or SC0153 or MetaCyc_GH9O_188_MONOMER or MetaCyc_GH9O_2586_MONOMER | -
MNXR4383_i: ATP:oxaloacetate carboxy-lyase (transphosphorylating;phosphoenolpyruvate-forming) | CO(2) + ADP + phosphoenolpyruvate <-> ATP + oxaloacetate | intracellular | 4.1.1.49 | SC3432 or SC4009 or MetaCyc_GH9O_4345_MONOMER or MetaCyc_GH9O_5094_MONOMER | -
MNXR55831_i: GTP:oxaloacetate carboxy-lyase (adding GTP;phosphoenolpyruvate-forming) | H(+) + oxaloacetate + GTP <-> CO(2) + GDP(2-) + phosphoenolpyruvate | intracellular | 4.1.1.32 | SC3432 or SC4009 or MetaCyc_GH9O_4345_MONOMER or MetaCyc_GH9O_5094_MONOMER | -
MNXR56605_i: pyruvate:ferredoxin 2-oxidoreductase (CoA-acetylating) | H(+) + CO(2) + reduced ferredoxin + acetyl-CoA(4-) <-> CoA + oxidized ferredoxin + pyruvate | intracellular | 1.2.7.-, 1.2.7.1 | SC0151 or SC0152 or SC0153 or SC0838 or SC0927 or SC3187 or SC1645 | -
MNXR4545_i: ATP:pyruvate 2-O-phosphotransferase | pyruvate + ATP <-> H(+) + ADP + phosphoenolpyruvate | intracellular | 2.7.1.40 | SC1399 or SC1894 or SC2523 or SC1368 or MetaCyc_GH9O_1276_MONOMER or MetaCyc_GH9O_1948_MONOMER | -
MNXR1898_i: 2-phospho-D-glycerate hydro-lyase (phosphoenolpyruvate-forming) | H2O + phosphoenolpyruvate <-> 2-phospho-D-glycerate | intracellular | 4.2.1.11 | SC2886 or MetaCyc_GH9O_3656_MONOMER | -
MNXR4195_i: 2-Phospho-D-glycerate 2,3-phosphomutase | 3-phospho-D-glycerate <-> 2-phospho-D-glycerate | intracellular | 5.4.2.1, 5.4.2.4 | SC0770 or SC3627 or SC4430 or MetaCyc_GH9O_2747_MONOMER or MetaCyc_GH9O_4590_MONOMER or MetaCyc_GH9O_5752_MONOMER | -
MNXR57656_i: ITP:oxaloacetate carboxy-lyase (adding ITP; phosphoenolpyruvate-forming) | H(+) + CO(2) + phosphoenolpyruvate + IDP <-> ITP(3-) + oxaloacetate | intracellular | 4.1.1.32, 4.1.1.49 | SC3432 or SC4009 | -
MNXR3215_i: (S)-Lactate:NAD+ oxidoreductase | H(+) + NADH(2-) + pyruvate <-> (S)-lactate + NAD(+) | intracellular | 1.1.1.27 | SC3618 or MetaCyc_GH9O_4579_MONOMER | -
MNXR657_i: Acetaldehyde:NAD+ oxidoreductase | H2O + acetaldehyde + NAD(+) <-> 2 H(+) + NADH(2-) + acetate | intracellular | 1.17.1.4, 1.2.1.18, 1.2.1.19, 1.2.1.21, 1.2.1.22, 1.2.1.24, 1.2.1.28, 1.2.1.3, 1.2.1.31, 1.2.1.32, 1.2.1.36, 1.2.1.39, 1.2.1.41, 1.2.1.46, 1.2.1.47, 1.2.1.48, 1.2.1.5, 1.2.1.69, 1.2.1.8, 1.5.1.12 | - | -
MNXR453_i: Acetate:CoA ligase (AMP-forming) | diphosphate(3-) + AMP + acetyl-CoA(4-) <-> CoA + acetate + ATP | intracellular | 6.2.1.1 | SC4154 or MetaCyc_GH9O_5259_MONOMER | -
MNXR9724_i: Acetate:CoA ligase (ADP-forming) | CoA + acetate + ATP <-> acetyl-CoA(4-) + ADP + phosphate | intracellular | 6.2.1.13 | SC4154 or MetaCyc_GH9O_5259_MONOMER | -
MNXR39694_i: ATP:D-fructose-6-phosphate 1-phosphotransferase | H(+) + D-fructofuranose 1,6-bisphosphate(4-) + ADP <-> ATP + beta-D-fructofuranose 6-phosphate(2-) | intracellular | 2.7.1.11 | SC1347 or SC3953 or SC3974 or SC4289 or MetaCyc_GH9O_2011_MONOMER or MetaCyc_GH9O_5024_MONOMER | -
MNXR39683_i: D-Fructose-1,6-bisphosphate 1-phosphohydrolase | H2O + D-fructofuranose 1,6-bisphosphate(4-) <-> beta-D-fructofuranose 6-phosphate(2-) + phosphate | intracellular | 3.1.3.11 | SC3974 or SC4289 or SC1347 or SC3953 or MetaCyc_GH9O_5050_MONOMER or MetaCyc_GH9O_5545_MONOMER | -
MNXR35757_i: alpha-D-Glucose 6-phosphate ketol-isomerase | beta-D-fructofuranose 6-phosphate(2-) <-> alpha-D-glucose 6-phosphate(2-) | intracellular | 5.3.1.9 | SC4100 or MetaCyc_GH9O_5189_MONOMER | -
MNXR15133_i: Protein-N(pai)-phosphohistidine:sugar N(pai)-phosphotransferase | 2 H(+) + alpha-D-glucose 6-phosphate(2-) + Protein histidine <-> D-glucopyranose + Protein N(pi)-phospho-L-histidine | intracellular | 2.7.1.69 | SC1153 or SC2431 | -
MNXR15929_i: Protein-N(pai)-phosphohistidine:sugar N(pai)-phosphotransferase | 2 H(+) + arbutin 6-phosphate + Protein histidine <-> hydroquinone O-beta-D-glucopyranoside + Protein N(pi)-phospho-L-histidine | intracellular | 2.7.1.69 | SC2431 | -
MNXR59641_i: Protein-N(pai)-phosphohistidine:sugar N(pai)-phosphotransferase | 2 H(+) + salicin-6-phosphate + Protein histidine <-> salicin + Protein N(pi)-phospho-L-histidine | intracellular | 2.7.1.69 | SC2431 | -
MNXR34277_i: alpha-D-Glucose 1-phosphate 1,6-phosphomutase | alpha-D-glucose 6-phosphate(2-) <-> alpha-D-glucose 1-phosphate(2-) | intracellular | 5.4.2.10, 5.4.2.2, 5.4.2.5, 5.4.2.6, 5.4.2.8 | SC0718 or MetaCyc_GH9O_2836_MONOMER | -
MNXR35543_i: alpha-D-glucose-1-phosphate phosphohydrolase | H2O + alpha-D-glucose 1-phosphate(2-) <-> phosphate + alpha-D-glucose | intracellular | 3.1.3.10 | SC1067 | -
MNXR6549_i: D-glucose 1-epimerase | beta-D-glucose <-> alpha-D-glucose | intracellular | 5.1.3.3 | SC0771 or MetaCyc_GH9O_2745_MONOMER | -
MNXR14890_i: ATP:alpha-D-glucose 6-phosphotransferase | H(+) + alpha-D-glucose 6-phosphate(2-) + ADP <-> ATP + alpha-D-glucose | intracellular | 2.7.1.1, 2.7.1.2 | SC2406 | -
MNXR14892_i: alpha-D-Glucose 6-phosphate phosphohydrolase | H2O + alpha-D-glucose 6-phosphate(2-) <-> phosphate + alpha-D-glucose | intracellular | 3.1.3.9 | SC2406 | -
MNXR14977_i: Polyphosphate:D-glucose 6-phosphotransferase | an oligophosphate + alpha-D-glucose <-> an oligophosphate + alpha-D-glucose 6-phosphate(2-) | intracellular | 2.7.1.63 | SC2406 | -
MNXR14975_i: Polyphosphate:D-glucose 6-phosphotransferase | beta-D-glucose + an oligophosphate <-> an oligophosphate + beta-D-glucose 6-phosphate(2-) | intracellular | 2.7.1.63 | SC2406 | -
MNXR31472_i: D-glucose-6-phosphate aldose-ketose-isomerase | beta-D-fructofuranose 6-phosphate(2-) <-> beta-D-glucose 6-phosphate(2-) | intracellular | 5.3.1.9 | SC4100 or MetaCyc_GH9O_5189_MONOMER | -
MNXR5673_i: ATP:beta-D-glucose 6-phosphotransferase | H(+) + beta-D-glucose 6-phosphate(2-) + ADP <-> beta-D-glucose + ATP | intracellular | 2.7.1.1, 2.7.1.2 | SC2406 or MetaCyc_GH9O_555_MONOMER | -
MNXR18585_i: ADP:D-glucose 6-phosphotransferase | H(+) + AMP + beta-D-glucose 6-phosphate(2-) <-> beta-D-glucose + ADP | intracellular | 2.7.1.147 | SC2406 | -
MNXR6501_i: alpha-D-Glucose 6-phosphate ketol-isomerase | alpha-D-glucose 6-phosphate(2-) <-> beta-D-glucose 6-phosphate(2-) | intracellular | 5.1.3.15, 5.3.1.9 | SC4100 or SC1301 | -
MNXR15930_i: Arbutin 6-phosphate glucohydrolase | H2O + arbutin 6-phosphate <-> hydroquinone + beta-D-glucose 6-phosphate(2-) | intracellular | 3.2.1.86 | SC1337 or SC2992 or SC3695 | -
MNXR54928_i: Salicin 6-phosphate glucohydrolase | H2O + salicin-6-phosphate <-> salicyl alcohol + beta-D-glucose 6-phosphate(2-) | intracellular | 3.2.1.86 | SC1337 or SC2992 or SC3695 | -
MNXR18584_i: ADP:D-glucose 6-phosphotransferase | H(+) + AMP + alpha-D-glucose 6-phosphate(2-) <-> ADP + alpha-D-glucose | intracellular | 2.7.1.147 | SC2406 | -
MNXR35545_i: D-Glucose-1-phosphate:D-glucose-1-phosphate 6-phosphotransferase | alpha-D-glucose 1,6-bisphosphate(4-) + alpha-D-glucose <-> 2 alpha-D-glucose 1-phosphate(2-) | intracellular | 2.7.1.41 | SC1067 | -
MNXR39702_i: ADP:D-fructose-6-phosphate 1-phosphotransferase | H(+) + AMP + D-fructofuranose 1,6-bisphosphate(4-) <-> ADP + beta-D-fructofuranose 6-phosphate(2-) | intracellular | 2.7.1.146 | SC1347 or SC3953 or SC3974 or SC4289 | -
MNXR1775_i: 3-phospho-D-glycerate 1,2-phosphomutase | H(+) + 2,3-bisphosphonato-D-glycerate(5-) <-> 3-phosphonato-D-glyceroyl phosphate(4-) | intracellular | 5.4.2.1, 5.4.2.4 | MetaCyc_GH9O_2747_MONOMER or MetaCyc_GH9O_4590_MONOMER | -
MNXR4189_i: ATP:3-phospho-D-glycerate 1-phosphotransferase | 3-phosphonato-D-glyceroyl phosphate(4-) + ADP <-> 3-phospho-D-glycerate + ATP | intracellular | 2.7.2.3 | SC3011 or MetaCyc_GH9O_3817_MONOMER | -